Nucleotide metabolism - Bacillus smithii
KEGG pathway bsm01232
Organism: Bacillus smithii (Prokaryotes > Bacteria > Bacilli > Bacillus)
Derived from the reference map by orthology, which does not show that the pathway is active here.
Class: Pathway map

Deoxyribonucleotide biosynthesis, ADP/GDP/CDP/UDP => dATP/dGTP/dCTP/dUTP (module M00053, complete in this genome)
Step 1: ADP => dADP. dADP + Thioredoxin disulfide + H2O <=> Thioredoxin + ADP (R02017, EC 1.17.4.1). Catalysed by ribonucleoside-diphosphate reductase alpha chain: BSM4216_2530, BSM4216_3403; ribonucleoside-diphosphate reductase beta chain: BSM4216_3404.
Step 2: dADP <=> dATP. ATP + dADP <=> ADP + dATP (R01137, EC 2.7.4.6). Catalysed by nucleoside-diphosphate kinase: BSM4216_2340.
Step 3: New starting compound: GDP => dGDP. dGDP + Thioredoxin disulfide + H2O <=> GDP + Thioredoxin (R02019, EC 1.17.4.1). Catalysed by ribonucleoside-diphosphate reductase alpha chain: BSM4216_2530, BSM4216_3403; ribonucleoside-diphosphate reductase beta chain: BSM4216_3404.
Step 4: dGDP <=> dGTP. ATP + dGDP <=> ADP + dGTP (R01857, EC 2.7.4.6). Catalysed by nucleoside-diphosphate kinase: BSM4216_2340.
Step 5: New starting compound: CDP => dCDP. dCDP + Thioredoxin disulfide + H2O <=> Thioredoxin + CDP (R02024, EC 1.17.4.1). Catalysed by ribonucleoside-diphosphate reductase alpha chain: BSM4216_2530, BSM4216_3403; ribonucleoside-diphosphate reductase beta chain: BSM4216_3404.
Step 6: dCDP <=> dCTP. ATP + dCDP <=> ADP + dCTP (R02326, EC 2.7.4.6). Catalysed by nucleoside-diphosphate kinase: BSM4216_2340.
Step 7: New starting compound: UDP <=> dUDP. dUDP + Thioredoxin disulfide + H2O <=> Thioredoxin + UDP (R02018, EC 1.17.4.1). Catalysed by ribonucleoside-diphosphate reductase alpha chain: BSM4216_2530, BSM4216_3403; ribonucleoside-diphosphate reductase beta chain: BSM4216_3404.
Step 8: dUDP <=> dUTP. ATP + dUDP <=> ADP + dUTP (R02331, EC 2.7.4.6). Catalysed by nucleoside-diphosphate kinase: BSM4216_2340.

Guanine ribonucleotide biosynthesis, IMP => GDP,GTP (module M00050, complete in this genome)
Step 1: IMP => Xanthosine 5'-phosphate. IMP + NAD+ + H2O <=> Xanthosine 5'-phosphate + NADH + H+ (R01130, EC 1.1.1.205). Catalysed by IMP dehydrogenase: BSM4216_0011.
Step 2: Xanthosine 5'-phosphate => GMP. ATP + Xanthosine 5'-phosphate + Ammonia <=> AMP + Diphosphate + GMP (R01230, EC 6.3.5.2). Catalysed by GMP synthase (glutamine-hydrolysing): BSM4216_3442. Alternatively: ATP + Xanthosine 5'-phosphate + L-Glutamine + H2O <=> AMP + Diphosphate + GMP + L-Glutamate (R01231, EC 6.3.5.2). Catalysed by GMP synthase (glutamine-hydrolysing): BSM4216_3442.
Step 3: GMP <=> GDP. ATP + GMP <=> ADP + GDP (R00332, EC 2.7.4.8). Catalysed by guanylate kinase: BSM4216_1523.
Step 4: GDP <=> GTP. ATP + GDP <=> ADP + GTP (R00330, EC 2.7.4.6). Catalysed by nucleoside-diphosphate kinase: BSM4216_2340.

Pyrimidine ribonucleotide biosynthesis, UMP => UDP/UTP,CDP/CTP (module M00052, complete in this genome)
Step 1: UMP <=> UDP. ATP + UMP <=> ADP + UDP (R00158, EC 2.7.4.22). Catalysed by uridylate kinase: BSM4216_1612.
Step 2: UDP <=> UTP. ATP + UDP <=> ADP + UTP (R00156, EC 2.7.4.6). Catalysed by nucleoside-diphosphate kinase: BSM4216_2340.
Step 3: UTP => CTP. ATP + UTP + Ammonia <=> ADP + Orthophosphate + CTP (R00571, EC 6.3.4.2). Catalysed by CTP synthase: BSM4216_3696. Alternatively: ATP + UTP + L-Glutamine + H2O <=> ADP + Orthophosphate + CTP + L-Glutamate (R00573, EC 6.3.4.2). Catalysed by CTP synthase: BSM4216_3696.
Step 4: CTP <=> CDP. ATP + CDP <=> ADP + CTP (R00570, EC 2.7.4.6). Catalysed by nucleoside-diphosphate kinase: BSM4216_2340.

Adenine ribonucleotide biosynthesis, IMP => ADP,ATP (module M00049, complete in this genome)
Step 1: IMP => N6-(1,2-Dicarboxyethyl)-AMP. GTP + IMP + L-Aspartate <=> GDP + Orthophosphate + N6-(1,2-Dicarboxyethyl)-AMP (R01135, EC 6.3.4.4). Catalysed by adenylosuccinate synthase: BSM4216_3837.
Step 2: N6-(1,2-Dicarboxyethyl)-AMP => AMP. N6-(1,2-Dicarboxyethyl)-AMP <=> Fumarate + AMP (R01083, EC 4.3.2.2). Catalysed by adenylosuccinate lyase: BSM4216_3431.
Step 3: AMP <=> ADP. ATP + AMP <=> 2 ADP (R00127, EC 2.7.4.3). Catalysed by adenylate kinase: BSM4216_0162.
Step 4: ADP <=> ATP. ATP + NDP <=> ADP + Nucleoside triphosphate (R00331, EC 2.7.4.6). Catalysed by nucleoside-diphosphate kinase: BSM4216_2340.

Pyrimidine deoxyribonucleotide biosynthesis, UDP => dTTP (module M00938, partly present)
Step 1: UDP <=> dUDP. Reaction R02018 (BSM4216_2530, BSM4216_3403, BSM4216_3404), as in step 7 of module M00053.
Step 2: dUDP <=> dUTP. Reaction R02331 (BSM4216_2340), as in step 8 of module M00053.
Step 3: dUTP => dUMP. Reaction R02100. No gene is listed for this step.
Step 4: dUMP => dTMP. dUMP + 5,10-Methylenetetrahydrofolate <=> Dihydrofolate + dTMP (R02101, EC 2.1.1.45). Catalysed by thymidylate synthase: BSM4216_2254.
Step 5: dTMP => dTDP. ATP + dTMP <=> ADP + dTDP (R02094, EC 2.7.4.9). Catalysed by dTMP kinase: BSM4216_0032.
Step 6: dTDP <=> dTTP. ATP + dTDP <=> ADP + dTTP (R02093, EC 2.7.4.6). Catalysed by nucleoside-diphosphate kinase: BSM4216_2340.

Further reactions
Adenosine => Inosine. Adenosine + H2O <=> Inosine + Ammonia (R01560, EC 3.5.4.4). Catalysed by purine-nucleoside/S-methyl-5'-thioadenosine phosphorylase / adenosine deaminase: BSM4216_1497.
Inosine <=> Hypoxanthine. Inosine + Orthophosphate <=> Hypoxanthine + alpha-D-Ribose 1-phosphate (R01863, EC 2.4.2.1). Catalysed by purine-nucleoside phosphorylase: BSM4216_2221; purine-nucleoside/S-methyl-5'-thioadenosine phosphorylase / adenosine deaminase: BSM4216_1497.
Hypoxanthine => Xanthine. Hypoxanthine + NAD+ + H2O <=> Xanthine + NADH + H+ (R01768, EC 1.17.1.4). Catalysed by xanthine dehydrogenase molybdenum-binding subunit: BSM4216_2150; xanthine dehydrogenase FAD-binding subunit: BSM4216_2151; xanthine dehydrogenase iron-sulfur-binding subunit: BSM4216_2149.
Guanosine <=> Guanine. Guanosine + Orthophosphate <=> Guanine + alpha-D-Ribose 1-phosphate (R02147, EC 2.4.2.1). Catalysed by purine-nucleoside phosphorylase: BSM4216_2221; purine-nucleoside/S-methyl-5'-thioadenosine phosphorylase / adenosine deaminase: BSM4216_1497.
Adenine <=> AMP. AMP + Diphosphate <=> Adenine + 5-Phospho-alpha-D-ribose 1-diphosphate (R00190, EC 2.4.2.7). Catalysed by adenine phosphoribosyltransferase: BSM4216_2702.
Adenine => Hypoxanthine. Adenine + H2O <=> Hypoxanthine + Ammonia (R01244, EC 3.5.4.2). Catalysed by adenine deaminase: BSM4216_3419.
Hypoxanthine => IMP. IMP + Diphosphate <=> Hypoxanthine + 5-Phospho-alpha-D-ribose 1-diphosphate (R01132, EC 2.4.2.8). Catalysed by hypoxanthine phosphoribosyltransferase: BSM4216_0078.
Deoxyguanosine <=> Guanine. Deoxyguanosine + Orthophosphate <=> Guanine + 2-Deoxy-D-ribose 1-phosphate (R01969, EC 2.4.2.1). Catalysed by purine-nucleoside phosphorylase: BSM4216_2221.
Guanine => GMP. GMP + Diphosphate <=> Guanine + 5-Phospho-alpha-D-ribose 1-diphosphate (R01229, EC 2.4.2.22, 2.4.2.8). Catalysed by hypoxanthine phosphoribosyltransferase: BSM4216_0078; xanthine phosphoribosyltransferase: BSM4216_2283.
dGMP <=> dGDP. ATP + dGMP <=> ADP + dGDP (R02090, EC 2.7.4.8). Catalysed by guanylate kinase: BSM4216_1523.
Uracil => UMP. UMP + Diphosphate <=> Uracil + 5-Phospho-alpha-D-ribose 1-diphosphate (R00966, EC 2.4.2.9). Catalysed by uracil phosphoribosyltransferase: BSM4216_3666; pyrimidine operon attenuation protein / uracil phosphoribosyltransferase: BSM4216_1509.
Uridine => UMP. ATP + Uridine <=> ADP + UMP (R00964, EC 2.7.1.48). Catalysed by uridine kinase: BSM4216_2666.
Uridine => UMP. GTP + Uridine <=> GDP + UMP (R00968, EC 2.7.1.48). Catalysed by uridine kinase: BSM4216_2666.
Uridine <=> Uracil. Uridine + Orthophosphate <=> Uracil + alpha-D-Ribose 1-phosphate (R01876, EC 2.4.2.2). Catalysed by pyrimidine-nucleoside phosphorylase: BSM4216_2424.
Cytidine => CMP. ATP + Cytidine <=> ADP + CMP (R00513, EC 2.7.1.48). Catalysed by uridine kinase: BSM4216_2666.
CMP <=> CDP. ATP + CMP <=> ADP + CDP (R00512, EC 2.7.4.25). Catalysed by CMP/dCMP kinase: BSM4216_2363.
Cytidine => CMP. GTP + Cytidine <=> GDP + CMP (R00517, EC 2.7.1.48). Catalysed by uridine kinase: BSM4216_2666.
Cytidine => Uridine. Cytidine + H2O <=> Uridine + Ammonia (R01878, EC 3.5.4.5). Catalysed by cytidine deaminase: BSM4216_1697.
Cytidine <=> Cytosine. Cytidine + Orthophosphate <=> Cytosine + alpha-D-Ribose 1-phosphate (R02296, EC 2.4.2.2). Catalysed by pyrimidine-nucleoside phosphorylase: BSM4216_2424.
dCMP => dUMP. dCMP + H2O <=> dUMP + Ammonia (R01663, EC 3.5.4.12). Catalysed by dCMP deaminase: BSM4216_2645.
dUMP => dUDP. ATP + dUMP <=> ADP + dUDP (R02098, EC 2.7.4.9). Catalysed by dTMP kinase: BSM4216_0032.
Deoxyuridine => dUMP. ATP + Deoxyuridine <=> ADP + dUMP (R02099, EC 2.7.1.21). Catalysed by thymidine kinase: BSM4216_3685.
dCMP <=> dCDP. ATP + dCMP <=> ADP + dCDP (R01665, EC 2.7.4.25). Catalysed by CMP/dCMP kinase: BSM4216_2363.
Deoxycytidine => Deoxyuridine. Deoxycytidine + H2O <=> Deoxyuridine + Ammonia (R02485, EC 3.5.4.5). Catalysed by cytidine deaminase: BSM4216_1697.
Thymidine => dTMP. ATP + Thymidine <=> ADP + dTMP (R01567, EC 2.7.1.21). Catalysed by thymidine kinase: BSM4216_3685.
Thymidine <=> Thymine. Thymidine + Orthophosphate <=> Thymine + 2-Deoxy-D-ribose 1-phosphate (R01570, EC 2.4.2.2). Catalysed by pyrimidine-nucleoside phosphorylase: BSM4216_2424.
dTTP => dTMP. dTTP + H2O <=> dTMP + Diphosphate (R11323, EC 3.6.1.-). Catalysed by nucleoside triphosphate pyrophosphatase: BSM4216_2750.
Adenosine <=> Adenine. Adenosine + Orthophosphate <=> Adenine + alpha-D-Ribose 1-phosphate (R01561, EC 2.4.2.1). Catalysed by purine-nucleoside phosphorylase: BSM4216_2221; purine-nucleoside/S-methyl-5'-thioadenosine phosphorylase / adenosine deaminase: BSM4216_1497.
Xanthine => Xanthosine 5'-phosphate. Xanthosine 5'-phosphate + Diphosphate <=> Xanthine + 5-Phospho-alpha-D-ribose 1-diphosphate (R02142, EC 2.4.2.22, 2.4.2.8). Catalysed by hypoxanthine phosphoribosyltransferase: BSM4216_0078; xanthine phosphoribosyltransferase: BSM4216_2283.
Xanthosine <=> Xanthine. Xanthosine + Orthophosphate <=> Xanthine + alpha-D-Ribose 1-phosphate (R02297, EC 2.4.2.1). Catalysed by purine-nucleoside phosphorylase: BSM4216_2221.
UTP => UMP. UTP + H2O <=> UMP + Diphosphate (R00662, EC 3.6.1.-). Catalysed by nucleoside triphosphate pyrophosphatase: BSM4216_2750.
CTP => CMP. CTP + H2O <=> CMP + Diphosphate (R00515, EC 3.6.1.-). Catalysed by nucleoside triphosphate pyrophosphatase: BSM4216_2750.
XTP => Xanthosine 5'-phosphate. XTP + H2O <=> Xanthosine 5'-phosphate + Diphosphate (R02720, EC 3.6.1.66). Catalysed by XTP/dITP diphosphohydrolase: BSM4216_2788.
dIDP <=> dITP. ATP + dIDP <=> ADP + dITP (R03530, EC 2.7.4.6). Catalysed by nucleoside-diphosphate kinase: BSM4216_2340.
dITP => 2'-Deoxyinosine 5'-phosphate. dITP + H2O <=> 2'-Deoxyinosine 5'-phosphate + Diphosphate (R03531, EC 3.6.1.66). Catalysed by XTP/dITP diphosphohydrolase: BSM4216_2788.
Deoxyinosine <=> Hypoxanthine. Deoxyinosine + Orthophosphate <=> Hypoxanthine + 2-Deoxy-D-ribose 1-phosphate (R02748, EC 2.4.2.1). Catalysed by purine-nucleoside phosphorylase: BSM4216_2221.
XTP => XDP. XTP + H2O <=> XDP + Orthophosphate (R12589, EC 3.6.1.73). Catalysed by inosine/xanthosine triphosphatase: BSM4216_2927.
ITP => IDP. ITP + H2O <=> IDP + Orthophosphate (R00719, EC 3.6.1.73). Catalysed by inosine/xanthosine triphosphatase: BSM4216_2927.
IDP <=> ITP. ATP + IDP <=> ADP + ITP (R00722, EC 2.7.4.6). Catalysed by nucleoside-diphosphate kinase: BSM4216_2340.
dAMP <=> dADP. ATP + dAMP <=> ADP + dADP (R01547, EC 2.7.4.3). Catalysed by adenylate kinase: BSM4216_0162.
Deoxyadenosine <=> Adenine. Deoxyadenosine + Orthophosphate <=> Adenine + 2-Deoxy-D-ribose 1-phosphate (R02557, EC 2.4.2.1). Catalysed by purine-nucleoside phosphorylase: BSM4216_2221.

Modules complete in this genome
Adenine ribonucleotide biosynthesis, IMP => ADP,ATP (M00049)
Guanine ribonucleotide biosynthesis, IMP => GDP,GTP (M00050)
Pyrimidine ribonucleotide biosynthesis, UMP => UDP/UTP,CDP/CTP (M00052)
Deoxyribonucleotide biosynthesis, ADP/GDP/CDP/UDP => dATP/dGTP/dCTP/dUTP (M00053)
